5-hydroxybenzimidazolyl adenosylcobamide biosynthesis from adenosylcobinamide-GDP in an organism or community that the file does not name
Subsystem of ecoli_k12-draft (kshitijtandon/fisabio-gapseq-workshop), a genome-scale metabolic model of an organism or community that the file does not name. It holds 6 reactions and 3 genes.

1. Nicotinate-nucleotide:dimethylbenzimidazole phospho-D-ribosyltransferase (rxn02897_c0), EC 2.4.2.21
   Nicotinate ribonucleotide + Dimethylbenzimidazole ⇌ H+ + Niacin + alpha-Ribazole 5'-phosphate  (cytosol)
   Genes: NP_416495.1

2. alpha-ribazole 5-phosphate phosphatase (rxn03150_c0), EC 3.1.3.73
   H2O + alpha-Ribazole 5'-phosphate → Phosphate + alpha-Ribazole  (cytosol)
   Genes: NP_415171.1

3. Adenosylcobalamin 5'-phosphate synthase (rxn03538_c0), EC 2.7.8.26
   alpha-Ribazole + Adenosylcobinamide-GDP ⇌ H+ + GMP + Calomide  (cytosol)
   Genes: NP_416496.1

4. Nicotinate-nucleotide 5-hydroxybenzimidazole phosphoribosyltransferase (rxn10582_c0), EC 2.4.2.21
   Nicotinate ribonucleotide + 5-hydroxybenzimidazole → H+ + Niacin + N1-(5-Phospho-alpha-D-ribosyl)-5-hydroxybenzimidazole  (cytosol)
   Genes: NP_416495.1

5. adenosylcobinamide-GDP ribazoletransferase (rxn46006_c0), EC 2.7.8.26
   Adenosylcobinamide-GDP + N1-(5-Phospho-alpha-D-ribosyl)-5-hydroxybenzimidazole → H+ + GMP + Coalpha-[alpha-(5-hydroxybenzimidazolyl)]-Cobeta-adenosylcobamide 5'-phosphate  (cytosol)
   Genes: NP_416496.1

6. adenosylcobalamin/?-ribazole phosphatase (rxn48494_c0), EC 3.1.3.73
   H2O + Coalpha-[alpha-(5-hydroxybenzimidazolyl)]-Cobeta-adenosylcobamide 5'-phosphate → Phosphate + Coalpha-[alpha-(5-hydroxybenzimidazolyl)]-Cobeta-adenosylcobamide  (cytosol)
   Genes: NP_415171.1